Styrene degradation in Brucella melitensis (strain M5-90)
Subsystem of Path2Models BMID000000140555, a genome-scale metabolic model of Brucella melitensis (strain M5-90). It holds 2 reactions and 2 genes.
The model assigns no subsystems; reactions are grouped by the KEGG pathway of their KEGG reaction, so a group may be only a fragment of its pathway. Arrows are two-way because the pipeline did not curate directions.

reaction | equation | compartment | EC | gene rule | PMID
MNXR706_i: 2-phenylacetamide amidohydrolase | H(+) + H2O + 2-phenylacetamide ⇌ H(+) + NH4(+) + phenylacetate | intracellular | 3.5.1.4 | BM590_B0099 or BM590_B1059 | -
MNXR55043_i: R05551 | H2O + acrylamide ⇌ acrylate + NH4(+) | intracellular | 3.5.1.4, 3.5.1.49 | BM590_B0099 or BM590_B1059 | -

Genes: BM590_B0099, BM590_B1059